One subsystem of AGORA2 Salmonella enterica subsp enterica serovar Poona str 2010K 2244, a genome-scale metabolic model of Salmonella enterica subsp enterica serovar Poona str 2010K 2244, version 2.01: 7 reactions and 6 genes.

- N-Acetyl-D-galactosaminyl-1,4-beta-N-acetylneuraminyl-2,3-alpha-D- galactosyl-1,4-beta-D-glucosylceramide + H2O <-> N-acetylneuraminate + GA2 in the cytosol. N-Acetyl-D-galactosaminyl-(N-acetylneuraminyl)-D-galactosyl-D-glucosylceramide Hydrolase, encoded by WP_000871543.1 or L095_RS0104815.
- beta-D-Galactosyl-1,4-beta-D-glucosylceramide + N-acetylneuraminate <-> alpha-N-acetylneuraminosyl-(2->3)-beta-D-galactosyl-(1->4)-beta-D-glucosylceramide(1-) + H2O in the cytosol. (N-Acetylneuraminyl)-D-galactosyl-D-glucosylceramide hydrolase, encoded by L095_RS0104815 or WP_000871543.1.
- N-acetylneuraminosyl-D-galactosyl-N-acetyl-D-galactosaminyl-(N-acetylneuraminosyl)-D-galactosyl-D-glucosylceramide dianion + H2O -> N-acetylneuraminate + ganglioside GM1 in the cytosol. Sialidase, Cytosol (Neu2), encoded by L095_RS0104815 or WP_000871543.1.
- N-methylethanolaminium phosphate(1-) + S-Adenosyl-L-methionine <-> Phosphodimethylethanolamine + S-Adenosyl-L-homocysteine + 2 H+ in the cytosol. S-Adenosyl-L-Methionine:Methylethanolamine Phosphate N-Methyltransferase (EC 2.1.1.103), encoded by WP_024154996.1. KEGG R06868; MetaNetX MNXR105385.
- Phosphodimethylethanolamine + S-Adenosyl-L-methionine <-> S-Adenosyl-L-homocysteine + choline phosphate(1-) in the cytosol. S-Adenosyl-L-Methionine:Phosphodimethylethanolamine N-Methyltransferase (EC 2.1.1.103), encoded by WP_024154996.1. KEGG R06869; MetaNetX MNXR105386.
- H2O + sphingomyelin betaine -> choline phosphate(1-) + N-acylsphingosine + H+ in the cytosol. Sphingomyelin Phosphodiesterase (EC 3.1.4.12), encoded by L095_RS23750 or L095_RS0106550.
- N-acylsphingosine + Phosphatidylcholine -> diglyceride + sphingomyelin betaine in the cytosol. Sphingomyelin Synthase (Homo Sapiens), encoded by WP_001630040.1. MetaNetX MNXR104453.

Subsystem: Sphingolipid metabolism